Pyruvate metabolism in Cutibacterium acnes HL110PA1
Subsystem of AGORA2 Cutibacterium acnes HL110PA1, a genome-scale metabolic model of Cutibacterium acnes HL110PA1, version 2.01. It holds 21 reactions and 26 genes.

- Aminoacetaldehyde + H2O + NAD+ <-> Glycine + 2 H+ + NADH in the cytosol. aldehyde dehydrogenase (aminoacetaldehyde, nad[c]) (EC 1.2.1.3), encoded by WP_002516030.1.
- (R)-Acetoin <-> (S)-Acetoin in the cytosol. (R)-Acetoin racemase, encoded by WP_002516775.1 or HMPREF9575_RS03055.
- CO2 + NADH + Succinyl-CoA -> 2-Oxoglutarate + CoA + NAD+ in the cytosol. 2-Oxogluterate synthase (EC 1.2.4.2, 1.8.1.4, 2.3.1.61), encoded by HMPREF9575_RS03355 or HMPREF9575_RS03355.
- D-Glyceraldehyde + H+ + NADH <-> Glycerol + NAD+ in the cytosol. alcohol dehydrogenase (glycerol) (EC 1.1.1.1), encoded by WP_002515577.1 or HMPREF9575_RS02450 or HMPREF9575_RS04640 or HMPREF9575_RS08870 or HMPREF9575_RS07110 or WP_002525929.1.
- glycerone + Phosphoenolpyruvate -> Dihydroxyacetone phosphate + Pyruvate in the cytosol. Dihydroxyacetone phosphotransferase (EC 2.7.1.121), encoded by HMPREF9575_RS08410 or HMPREF9575_RS08410 or HMPREF9575_RS08415 or HMPREF9575_RS08420.
- D-lactate + NAD+ <-> H+ + NADH + Pyruvate in the cytosol. D-Lactate Dehydrogenase (EC 1.1.1.28), encoded by HMPREF9575_RS07100 or HMPREF9575_RS07100.
- CoA + Pyruvate -> Acetyl-CoA + Formate in the cytosol. pyruvate formate lyase (EC 2.3.1.54), no gene assigned.
- Acetaldehyde + CoA + NAD+ <-> Acetyl-CoA + H+ + NADH in the cytosol. acetaldehyde dehydrogenase (acetylating) (EC 1.2.1.10), no gene assigned.
- Acetyl-CoA + Carboxybiotin-carboxyl-carrier protein -> Holocarboxylase (biotin covalent bound to Lys residue of apoC) + Malonyl-CoA in the cytosol. Acetyl-CoA:carbon-dioxide ligase (ADP-forming) (EC 6.4.1.2), encoded by HMPREF9575_RS08095 and HMPREF9575_RS08095.
- Acetyl-CoA + CO2 + Reduced ferredoxin <-> CoA + Oxidized ferredoxin + H+ + Pyruvate in the cytosol. Pyruvate-flavodoxin oxidoreductase (EC 1.2.7.-) (EC 1.2.7.1), encoded by HMPREF9575_RS05335.
- H2O + Pyruvate + Ubiquinone-8 -> Acetate + CO2 + Ubiquinol-8 in the cytosol. pyruvate oxidase (EC 1.2.2.2), encoded by HMPREF9575_RS09835.
- Acetate + ATP <-> Acetyl phosphate + ADP in the cytosol. acetate kinase (EC 2.7.2.1), no gene assigned.
- Acetyl-CoA + phosphate <-> Acetyl phosphate + CoA in the cytosol. phosphotransacetylase (EC 2.3.1.8), no gene assigned.
- Acetate + Diphosphate -> Acetyl phosphate + phosphate in the cytosol. Pyrophosphate:acetate phosphotransferase, encoded by WP_002515151.1 or HMPREF9575_RS00160.
- H+ + O2 + phosphate + Pyruvate -> Acetyl phosphate + CO2 + Hydrogen peroxide in the cytosol. pyruvate oxidase (EC 1.2.3.3), encoded by WP_002516994.1.
- 2 Ferricytochrome c + D-lactate -> 2 Ferrocytochrome C + 2 H+ + Pyruvate in the cytosol. D-Lactate dehydrogenase irreversible (EC 1.1.2.4, 1.1.2.5), encoded by HMPREF9575_RS07100.
- L-lactate -> Acetaldehyde + Formate in the cytosol. S lactate acetaldehyde lyase formate forming, encoded by HMPREF9575_RS03135 or HMPREF9575_RS08915.
- D-lactate + Ubiquinone-8 -> Pyruvate + Ubiquinol-8 in the cytosol. D-lactate dehydrogenase (EC 1.1.2.4), encoded by HMPREF9575_RS07100.
- 2 Ferricytochrome c + L-lactate -> 2 Ferrocytochrome C + 2 H+ + Pyruvate in the cytosol. L-Lactate dehydrogenase, irreversible, encoded by HMPREF9575_RS04580 or HMPREF9575_RS01540 or HMPREF9575_RS08390 or WP_002515491.1.
- L-lactate + Ubiquinone-8 -> Pyruvate + Ubiquinol-8 in the cytosol. L-Lactate dehydrogenase (ubiquinone) (EC 1.1.2.3), encoded by HMPREF9575_RS08390 or WP_002515491.1 or HMPREF9575_RS01540 or HMPREF9575_RS04580.
- L-lactate + Menaquinone 8 -> Menaquinol 8 + Pyruvate in the cytosol. L-Lactate dehydrogenase (menaquinone) (EC 1.1.2.3), encoded by HMPREF9575_RS01540 or HMPREF9575_RS08390 or WP_002515491.1 or HMPREF9575_RS04580.